Methane metabolism in Fusobacterium necrophorum (metagenomic species pangenome msp_0574c)
Subsystem of Gut microbiome atlas model msp_0574c, a genome-scale metabolic model of Fusobacterium necrophorum (metagenomic species pangenome msp_0574c). It holds 6 reactions.
The model file names no subsystems; reactions are grouped by the subsystem or pathway that their identifiers have in BiGG, VMH, KEGG or MetaCyc, so a group may be only a fragment of its pathway.

1. (R)-2-phospho-3-sulfolactate phosphohydrolase (rxn04036), EC 3.1.3.71
   H2O + (2R)-Phosphosulfolactate → Phosphate + H+ + (2R)-3-Sulfolactate  (cytosol)

2. Hydrogen:(acceptor) oxidoreductase (rxn06299), EC 1.12.98.1
   Coenzyme F420 + H2 → Reduced coenzyme F420  (cytosol)

3. rxn07849, EC 1.2.99.5
   H2O + Formylmethanofuran ⇌ Formate + Methanofuran  (cytosol)

4. ATP:D-fructose-6-phosphate 1-phosphotransferase (rxn00545), EC 2.7.1.11
   ATP + D-fructose-6-phosphate → ADP + D-fructose-1,6-bisphosphate  (cytosol)

5. D-Fructose-1,6-bisphosphate 1-phosphohydrolase (rxn00549), EC 3.1.3.11
   H2O + D-fructose-1,6-bisphosphate → Phosphate + H+ + D-fructose-6-phosphate  (cytosol)

6. D-Fructose-1,6-bisphosphate D-glyceraldehyde-3-phosphate-lyase (rxn00786), EC 4.1.2.13
   D-fructose-1,6-bisphosphate ⇌ Glycerone-phosphate + Glyceraldehyde3-phosphate  (cytosol)